Cardiolipin Biosynthesis CL(14:0/a-17:0/19:0/i-20:0) (SMP0277139)

Organism: Mus musculus
Category: Metabolite Pathway / Metabolic

Summary
Cardiolipin (CL) is an important component of the inner mitochondrial membrane where it constitutes about 20% of the total lipid composition. It is essential for the optimal function of numerous enzymes that are involved in mitochondrial energy metabolism (Wikipedia). Cardiolipin biosynthesis occurs mainly in the mitochondria, but there also exists an alternative synthesis route for CDP-diacylglycerol that takes place in the endoplasmic reticulum. This second route may supplement this pathway. All membrane-localized enzymes are coloured dark green in the image. First, dihydroxyacetone phosphate (or glycerone phosphate) from glycolysis is used by the cytosolic enzyme glycerol-3-phosphate dehydrogenase [NAD(+)] to synthesize sn-glycerol 3-phosphate. Second, the mitochondrial outer membrane enzyme glycerol-3-phosphate acyltransferase esterifies an acyl-group to the sn-1 position of sn-glycerol 3-phosphate to form 1-acyl-sn-glycerol 3-phosphate (lysophosphatidic acid or LPA). Third, the enzyme 1-acyl-sn-glycerol-3-phosphate acyltransferase converts LPA into phosphatidic acid (PA or 1,2-diacyl-sn-glycerol 3-phosphate) by esterifying an acyl-group to the sn-2 position of the glycerol backbone. PA is then transferred to the inner mitochondrial membrane to continue cardiolipin synthesis. Fourth, magnesium-dependent phosphatidate cytidylyltransferase catalyzes the conversion of PA into CDP-diacylglycerol. Fifth, CDP-diacylglycerol--glycerol-3-phosphate 3-phosphatidyltransferase synthesizes phosphatidylglycerophosphate (PGP). Sixth, phosphatidylglycerophosphatase and protein-tyrosine phosphatase dephosphorylates PGP to form phosphatidylglycerol (PG). Last, cardiolipin synthase catalyzes the synthesis of cardiolipin by transferring a phosphatidyl group from a second CDP-diacylglycerol to PG. It requires a divalent metal cation cofactor.

References
PMID 3027100, PMID 3755721, PMID 3015943, PMID 1721057, PMID 16682971, PMID 16141072